One subsystem of The Consensus Genome-Scale Metabolic Model of Yeast (hongzhonglu/yeast_GEM_multi_omics_analysis), a genome-scale metabolic model of Saccharomyces cerevisiae S288C: 41 reactions and 8 genes.

- decanoyl-CoA + H2O => CoA + decanoate + H+ in the peroxisome. peroxisomal acyl-CoA thioesterase (EC 3.1.2.2), encoded by TES1.
- H2O + lauroyl-CoA => CoA + H+ + laurate in the peroxisome. peroxisomal acyl-CoA thioesterase (EC 3.1.2.2), encoded by TES1.
- H2O + palmitoyl-CoA => CoA + H+ + palmitate in the peroxisome. peroxisomal acyl-CoA thioesterase (EC 3.1.2.2), encoded by TES1. KEGG R01274.
- H2O + myristoyl-CoA => CoA + H+ + myristate in the peroxisome. peroxisomal acyl-CoA thioesterase (EC 3.1.2.2), encoded by TES1.
- H2O + stearoyl-CoA => CoA + H+ + stearate in the peroxisome. peroxisomal acyl-CoA thioesterase (EC 3.1.2.2), encoded by TES1. KEGG R08174.
- H2O + octanoyl-CoA => CoA + H+ + octanoate in the peroxisome. peroxisomal acyl-CoA thioesterase (EC 3.1.2.2), encoded by TES1.
- H+ + NADPH + trans-but-2-enoyl-ACP => NADP(+) + butanoyl-ACP in the mitochondrion. enoyl-ACP reductase (butanoyl-ACP) (EC 1.3.1.104), encoded by ETR1.
- H+ + NADPH + trans-hex-2-enoyl-ACP => NADP(+) + hexanoyl-ACP in the mitochondrion. enoyl-ACP reductase (hexanoyl-ACP) (EC 1.3.1.104), encoded by ETR1.
- H+ + NADPH + trans-oct-2-enoyl-ACP => NADP(+) + octanoyl-ACP in the mitochondrion. enoyl-ACP reductase (octanoyl-ACP) (EC 1.3.1.104), encoded by ETR1.
- lauroyl-CoA + malonyl-CoA + H+ => CO2 + CoA + 3-oxotetradecanoyl-CoA in the endoplasmic reticulum membrane. elongase I (3-oxotetradecanoyl-CoA) (EC 2.3.1.199), encoded by ELO1.
- H+ + 3-oxotetradecanoyl-CoA + NADPH => NADP(+) + (S)-3-hydroxytetradecanoyl-CoA in the endoplasmic reticulum membrane. B-ketoacyl-CoA reductase ((S)-3-hydroxytetradecanoyl-CoA) (EC 1.1.1.330), encoded by IFA38.
- (S)-3-hydroxytetradecanoyl-CoA <=> H2O + trans-tetradec-2-enoyl-CoA in the endoplasmic reticulum membrane. B-hydroxyacyl-CoA dehydratase (trans-tetradec-2-enoyl-CoA) (EC 4.2.1.134), encoded by PHS1.
- H+ + NADPH + trans-tetradec-2-enoyl-CoA => myristoyl-CoA + NADP(+) in the endoplasmic reticulum membrane. trans-2-enoyl-CoA reductase (n-C14:0CoA) (EC 1.3.1.93), encoded by TSC13.
- malonyl-CoA + H+ + myristoyl-CoA => CO2 + CoA + 3-oxopalmitoyl-CoA in the endoplasmic reticulum membrane. elongase I (3-oxopalmitoyl-CoA) (EC 2.3.1.199), encoded by ELO1.
- H+ + 3-oxopalmitoyl-CoA + NADPH => NADP(+) + (S)-3-hydroxypalmitoyl-CoA in the endoplasmic reticulum membrane. B-ketoacyl-CoA reductase ((S)-3-hydroxypalmitoyl-CoA) (EC 1.1.1.330), encoded by IFA38.
- (S)-3-hydroxypalmitoyl-CoA <=> H2O + trans-hexadec-2-enoyl-CoA in the endoplasmic reticulum membrane. B-hydroxyacyl-CoA dehydratase (trans-hexadec-2-enoyl-CoA) (EC 4.2.1.134), encoded by PHS1.
- H+ + NADPH + trans-hexadec-2-enoyl-CoA => palmitoyl-CoA + NADP(+) in the endoplasmic reticulum membrane. trans-2-enoyl-CoA reductase (n-C16:0CoA) (EC 1.3.1.93), encoded by TSC13.
- malonyl-CoA + H+ + palmitoyl-CoA => CO2 + CoA + 3-oxooctadecanoyl-CoA in the endoplasmic reticulum membrane. elongase II (3-oxooctadecanoyl-CoA) (EC 2.3.1.199), encoded by ELO2.
- H+ + 3-oxooctadecanoyl-CoA + NADPH => NADP(+) + 3-hydroxyoctadecanoyl-CoA in the endoplasmic reticulum membrane. B-ketoacyl-CoA reductase (3-hydroxyoctadecanoyl-CoA) (EC 1.1.1.330), encoded by IFA38.
- 3-hydroxyoctadecanoyl-CoA <=> H2O + trans-octadec-2-enoyl-CoA in the endoplasmic reticulum membrane. B-hydroxyacyl-CoA dehydratase (trans-octadec-2-enoyl-CoA) (EC 4.2.1.134), encoded by PHS1.
- H+ + NADPH + trans-octadec-2-enoyl-CoA => stearoyl-CoA + NADP(+) in the endoplasmic reticulum membrane. trans-2-enoyl-CoA reductase (n-C18:0CoA) (EC 1.3.1.93), encoded by TSC13.
- malonyl-CoA + H+ + stearoyl-CoA => CO2 + CoA + 3-oxoicosanoyl-CoA in the endoplasmic reticulum membrane. elongase II or III (3-oxoicosanoyl-CoA) (EC 2.3.1.199), encoded by ELO2 or ELO3.
- H+ + 3-oxoicosanoyl-CoA + NADPH => NADP(+) + 3-hydroxyicosanoyl-CoA in the endoplasmic reticulum membrane. B-ketoacyl-CoA reductase (3-hydroxyicosanoyl-CoA) (EC 1.1.1.330), encoded by IFA38.
- 3-hydroxyicosanoyl-CoA <=> H2O + trans-icos-2-enoyl-CoA in the endoplasmic reticulum membrane. B-hydroxyacyl-CoA dehydratase (trans-icos-2-enoyl-CoA) (EC 4.2.1.134), encoded by PHS1.
- H+ + NADPH + trans-icos-2-enoyl-CoA => icosanoyl-CoA + NADP(+) in the endoplasmic reticulum membrane. trans-2-enoyl-CoA reductase (n-C20:0CoA) (EC 1.3.1.93), encoded by TSC13.
- malonyl-CoA + H+ + icosanoyl-CoA => CO2 + CoA + 3-oxodocosanoyl-CoA in the endoplasmic reticulum membrane. elongase II or III (3-oxodocosanoyl-CoA) (EC 2.3.1.199), encoded by ELO2 or ELO3.
- H+ + 3-oxodocosanoyl-CoA + NADPH => NADP(+) + 3-hydroxydocosanoyl-CoA in the endoplasmic reticulum membrane. B-ketoacyl-CoA reductase (3-hydroxydocosanoyl-CoA) (EC 1.1.1.330), encoded by IFA38.
- 3-hydroxydocosanoyl-CoA <=> H2O + trans-docos-2-enoyl-CoA in the endoplasmic reticulum membrane. B-hydroxyacyl-CoA dehydratase (trans-docos-2-enoyl-CoA) (EC 4.2.1.134), encoded by PHS1.
- H+ + NADPH + trans-docos-2-enoyl-CoA => docosanoyl-CoA + NADP(+) in the endoplasmic reticulum membrane. trans-2-enoyl-CoA reductase (n-C22:0CoA) (EC 1.3.1.93), encoded by TSC13.
- malonyl-CoA + H+ + docosanoyl-CoA => CO2 + CoA + 3-oxotetracosanoyl-CoA in the endoplasmic reticulum membrane. elongase II or III (3-oxotetracosanoyl-CoA) (EC 2.3.1.199), encoded by ELO2 or ELO3.
- H+ + 3-oxotetracosanoyl-CoA + NADPH => NADP(+) + 3-hydroxytetracosanoyl-CoA in the endoplasmic reticulum membrane. B-ketoacyl-CoA reductase (3-hydroxytetracosanoyl-CoA) (EC 1.1.1.330), encoded by IFA38.
- 3-hydroxytetracosanoyl-CoA <=> H2O + trans-tetracos-2-enoyl-CoA in the endoplasmic reticulum membrane. B-hydroxyacyl-CoA dehydratase (trans-tetracos-2-enoyl-CoA) (EC 4.2.1.134), encoded by PHS1.
- H+ + NADPH + trans-tetracos-2-enoyl-CoA => tetracosanoyl-CoA + NADP(+) in the endoplasmic reticulum membrane. trans-2-enoyl-CoA reductase (n-C24:0CoA) (EC 1.3.1.93), encoded by TSC13.
- malonyl-CoA + H+ + tetracosanoyl-CoA => CO2 + CoA + 3-oxohexacosanoyl-CoA in the endoplasmic reticulum membrane. elongase III (3-oxohexacosanoyl-CoA) (EC 2.3.1.199), encoded by ELO3.
- H+ + 3-oxohexacosanoyl-CoA + NADPH => NADP(+) + (S)-3-hydroxyhexacosanoyl-CoA in the endoplasmic reticulum membrane. B-ketoacyl-CoA reductase ((S)-3-hydroxyhexacosanoyl-CoA) (EC 1.1.1.330), encoded by IFA38.
- (S)-3-hydroxyhexacosanoyl-CoA <=> H2O + trans-hexacos-2-enoyl-CoA in the endoplasmic reticulum membrane. B-hydroxyacyl-CoA dehydratase (trans-hexacos-2-enoyl-CoA) (EC 4.2.1.134), encoded by PHS1.
- H+ + NADPH + trans-hexacos-2-enoyl-CoA => NADP(+) + hexacosanoyl-CoA in the endoplasmic reticulum membrane. trans-2-enoyl-CoA reductase (n-C26:0CoA) (EC 1.3.1.93), encoded by TSC13.
- H2O + butanoyl-CoA => CoA + H+ + butyrate in the peroxisome. peroxisomal acyl-CoA thioesterase (4:0) (EC 3.1.2.2), encoded by TES1.
- H2O + hexanoyl-CoA => CoA + H+ + hexanoate in the peroxisome. peroxisomal acyl-CoA thioesterase (6:0) (EC 3.1.2.2), encoded by TES1.
- H2O + palmitoleoyl-CoA(4-) => CoA + H+ + palmitoleate in the peroxisome. peroxisomal acyl-CoA thioesterase (16:1) (EC 3.1.2.2), encoded by TES1.
- H2O + oleoyl-CoA => CoA + H+ + oleate in the peroxisome. peroxisomal acyl-CoA thioesterase (18:1) (EC 3.1.2.2), encoded by TES1.

Genes: TES1, ETR1, ELO1, ELO2, ELO3, IFA38, PHS1, TSC13

Subsystem: Fatty acid elongation